Pyrimidine Deoxyribonucleosides Degradation (SMP0502465)

Organism: Helicobacter canadensis MIT 98-5491
Category: Metabolite Pathway / Metabolic
Propagated by homology from SMP0002075

Description:
The degradation of deoxycytidine starts with deoxycytidine being introduced into the cytosol through either a nupG or nupC symporter. Once inside, it can can be degrade through water,a hydrogen ion and a deoxycytidien deaminsa resultin in the release of a ammonium and a a deoxyuridine. The deoxyuridine is then degraded through a uracil phosphorylase resulting in the release of a deoxyribose 1-phosphate and a uracil. The degradation of thymidine starts with thymidine being introduced into the cytosol through either a nupG or nupC symporter. Thymidine is then degrades through a phosphorylase resulting in the release of a thymine and a deoxyribose 1-phosphate.